Amino Acid Metabolism in an organism or community that the file does not name
Subsystem of SRR9275422.asm1 (Gibbons-Lab/2021_microbiome_course_data), a genome-scale metabolic model of an organism or community that the file does not name. It holds 42 reactions and 23 genes.
The model file names no subsystems; reactions are grouped by the subsystem or pathway that their identifiers have in BiGG, VMH, KEGG or MetaCyc, so a group may be only a fragment of its pathway.

- (S)-2-Acetolactate -> 2-Oxo-3-hydroxyisovalerate in the cytosol. 2-Acetolactate methylmutase, encoded by k141_10_91.
- (R)-2,3-Dihydroxy-3-methylbutanoate + Nicotinamide adenine dinucleotide phosphate <-> 2-Oxo-3-hydroxyisovalerate + H+ + Nicotinamide adenine dinucleotide phosphate - reduced in the cytosol. (R)-2,3-Dihydroxy-3-methylbutanoate:NADP+ oxidoreductase, encoded by k141_10_91.
- 2 methylbutyraldehyde + H2O + Nicotinamide adenine dinucleotide <-> 2 methyl butanoic acid + 2 H+ + Nicotinamide adenine dinucleotide - reduced in the cytosol. 2 methylbutanal dehydrogenase acid forming, no gene assigned.
- (S)-2-Acetolactate + Thiamine diphosphate <-> Hydroxy ethyl Thiamin diphosphate + Pyruvate in the cytosol. Acetolactate synthase (EC 2.2.1.6), no gene assigned.
- O-Acetyl-L-serine + Reduced thioredoxin + Thiosulfate -> Acetate + L-Cysteine + Sulfite + Oxidized thioredoxin + H+ in the cytosol. O3-Acetyl-L-serine acetate-lyase (adding hydrogen sulfide), encoded by k141_16_189.
- 2-Oxoglutarate + L-Cysteine -> L-Glutamate + Mercaptopyruvate in the cytosol. Aspartate transaminase, encoded by k141_10_258.
- 2-Oxoglutarate + N6 Acetyl LL 2 6 diaminoheptanedioate + H+ <-> N Acetyl L 2 amino 6 oxopimelate + L-Glutamate in the cytosol. Acetyldiaminopimelate transaminase, no gene assigned.
- Ala L glu L + H2O <-> L-Alanine + L-Glutamate in the cytosol. Aminopeptidase, encoded by k141_28_183.
- L-Alanine + H2O + Nicotinamide adenine dinucleotide -> H+ + Nicotinamide adenine dinucleotide - reduced + Ammonium + Pyruvate in the cytosol. L-alanine dehydrogenase (EC 1.4.1.1), encoded by k141_8_172. Rhea 18405, 18406; KEGG R00396; MetaNetX MNXR95687.
- Ala L asp L + H2O <-> L-Alanine + L-Aspartate in the cytosol. Aminopeptidase, encoded by k141_28_183.
- H2O + H+ + Met L ala L C8H16N2O3S <-> L-Alanine + L-Methionine in the cytosol. Aminopeptidase, encoded by k141_28_183.
- Gly asp L + H2O <-> L-Aspartate + Glycine in the cytosol. Aminopeptidase, encoded by k141_28_183.
- L-Aspartate + ATP + L-Citrulline -> AMP + N(omega)-(L-Arginino)succinate + Diphosphate + H+ in the cytosol. Argininosuccinate synthase, reversible, encoded by k141_23_33.
- Gly asn L + H2O <-> L-Asparagine + Glycine in the cytosol. Aminopeptidase, encoded by k141_28_183.
- Gly glu L + H2O <-> L-Glutamate + Glycine in the cytosol. Aminopeptidase, encoded by k141_28_183.
- N2-Acetyl-L-ornithine + L-Glutamate <-> N-Acetyl-L-glutamate + Ornithine in the cytosol. Ornithine transacetylase (EC 2.3.1.35), encoded by k141_23_38. Rhea 15349, 15350; KEGG R02282; MetaNetX MNXR102221.
- Carbamoyl phosphate + Ornithine <-> L-Citrulline + H+ + Phosphate in the cytosol. Ornithine carbamoyltransferase, encoded by k141_23_35.
- Gly pro L C7H12N2O3 + H2O -> Glycine + H+ + L-Proline in the cytosol. Aminopeptidase, encoded by k141_28_183.
- H2O + Proline-histidine-glutamine tripeptide -> L-Glutamate + L-Histidine + L-Proline in the cytosol. Aminopeptidase, encoded by k141_28_183.
- H2O + Serine-glutamine-glycine tripeptide -> L-Glutamate + Glycine + L-Serine in the cytosol. Aminopeptidase, encoded by k141_28_183.
- 2 ATP + L-Glutamine + H2O + Bicarbonate -> 2 ADP + Carbamoyl phosphate + L-Glutamate + 2 H+ + Phosphate in the cytosol. Carbamoyl-phosphate synthase (glutamine-hydrolysing), encoded by k141_16_140 and k141_16_141.
- 5-O-(1-Carboxyvinyl)-3-phosphoshikimate -> Chorismate + Phosphate in the cytosol. Chorismate synthase, encoded by k141_8_193.
- O-Acetyl-L-serine + L-Homocysteine -> Acetate + L-Cystathionine + H+ in the cytosol. Cystathionine gamma-lyase, encoded by k141_16_188.
- 2-Dehydro-3-deoxy-D-arabino-heptonate 7-phosphate -> 3-Dehydroquinate + Phosphate in the cytosol. 3-dehydroquinate synthase, encoded by k141_8_192.
- ATP + L-Homoserine -> ADP + O-Phospho-L-homoserine + H+ in the cytosol. Homoserine kinase, encoded by k141_13_80.
- 3-Carboxy-2-hydroxy-4-methylpentanoate + Nicotinamide adenine dinucleotide -> (2S)-2-isopropyl-3-oxosuccinate + H+ + Nicotinamide adenine dinucleotide - reduced in the cytosol. 3-isopropylmalate dehydrogenase, encoded by k141_5_21.
- (2S)-2-isopropyl-3-oxosuccinate + H+ -> 4-Methyl-2-oxopentanoate + CO2 in the cytosol. (2S)-2-isopropyl-3-oxosuccinate decarboxylation (spontaneous), no gene assigned.
- L-Histidinol + Nicotinamide adenine dinucleotide -> H+ + L-Histidinal + Nicotinamide adenine dinucleotide - reduced in the cytosol. L-Histidinol NAD oxidoreductase, encoded by k141_28_230.
- H2O + L-Histidinal + Nicotinamide adenine dinucleotide -> 2 H+ + L-Histidine + Nicotinamide adenine dinucleotide - reduced in the cytosol. L-Histidinal NAD oxidoreductase, encoded by k141_28_230.
- S-Adenosyl-L-homocysteine + H+ + 5 Methyltetrahydropteroyltri L glutamate C25H36N8O12 <-> S-Adenosyl-L-methionine + Tetrahydropteroyltri L glutamate C24H34N8O12 in the cytosol. 5-methyltetrahydropteroyltriglutamate methyltransferase, encoded by k141_8_138.
- Glyceraldehyde 3-phosphate + L-Glutamine + Alpha-D-Ribose 5-phosphate -> L-Glutamate + 3 H2O + H+ + Phosphate + Pyridoxal 5'-phosphate in the cytosol. Pyridoxal-5-phosphate synthase, encoded by k141_13_88 and k141_13_89. MetaNetX MNXR103011.
- Glyceraldehyde 3-phosphate + L-Glutamine + D-Ribulose 5-phosphate -> L-Glutamate + 3 H2O + H+ + Phosphate + Pyridoxal 5'-phosphate in the cytosol. Pyridoxal-5-phosphate synthase, encoded by k141_13_88 and k141_13_89.
- H2O + 1-(5-Phosphoribosyl)-ATP -> Diphosphate + 1-(5-Phosphoribosyl)-AMP + H+ in the cytosol. Phosphoribosyl-ATP pyrophosphatase, encoded by k141_8_105.
- 2-Methylbutanoyl-CoA + Phosphate -> 2 methylbutanoyl p + Coenzyme A in the cytosol. 2 oxobutanoyl coa phosphotransacetylation, encoded by k141_8_210.
- 2 methylbutanoyl p + ADP -> 2 methyl butanoic acid + ATP in the cytosol. 2 methylbutanoyl p acyl kinase, encoded by k141_8_209.
- Isovaleryl-CoA + Phosphate -> Coenzyme A + Isovaleryl phosphate in the cytosol. Isovaleryl coa phosphotransacetylation, encoded by k141_8_210.
- ADP + Isovaleryl phosphate -> 3 methylbutanoic acid + ATP in the cytosol. Isovaleryl p acyl kinase, encoded by k141_8_209.
- Isobutyryl-CoA + Phosphate -> Coenzyme A + Isobutyryl phosphate in the cytosol. Isobutyryl phosphotransacetylase, encoded by k141_8_210.
- ADP + Isobutyryl phosphate -> 2 methylpropanoic acid + ATP in the cytosol. Isobutyryl p acyl kinase, encoded by k141_8_209.
- 2 methylpropanoic acid [cytosol] + H+ [cytosol] <-> 2 methylpropanoic acid [extracellular space] + H+ [extracellular space]. 2 methylpropanoic acid transport H symport, no gene assigned.
- H2O + L-Threonine O-3-phosphate <-> Phosphate + L-Threonine in the cytosol. Phospho-threonine phosphatase, encoded by k141_10_52.
- O2 + Phenylpyruvate -> Benzaldehyde + H+ + Oxalate in the cytosol. Phenylpyruvate oxidation chemical, no gene assigned.

Genes: k141_10_91, k141_8_209, k141_16_189, k141_8_172, k141_28_183, k141_23_33, k141_10_258, k141_16_140, k141_16_141, k141_8_193, k141_16_188, k141_8_192, k141_13_80, k141_5_21, k141_28_230, k141_8_138, k141_23_35, k141_23_38, k141_13_88, k141_13_89, k141_8_105, k141_8_210, k141_10_52